# Methane metabolism - Yersinia pestis D106004
KEGG pathway ypd00680
Organism: Yersinia pestis D106004 (Prokaryotes > Bacteria > Enterobacteria > Yersinia)
Projected from a reference pathway through KEGG orthologs, so not all of it need apply to this organism.
Class: Metabolism > Energy metabolism

Methane is metabolized principally by methanotrophs and methanogens in the global carbon cycle. Methanotrophs consume methane as the only source of carbon, while methanogens produce methane as a metabolic byproduct. Methylotrophs, which are microorganisms that can obtain energy for growth by oxidizing one-carbon compounds, such as methanol and methane, are situated between methanotrophs and methanogens. Methanogens can obtain energy for growth by converting a limited number of substrates to methane under anaerobic conditions. Three types of methanogenic pathways are known: CO2 to methane, methanol to methane, and acetate to methane. Methanogens use 2-mercaptoethanesulfonate (CoM; coenzyme M) as the terminal methyl carrier in methanogenesis and have four enzymes for CoM biosynthesis. Coenzyme B-Coenzyme M heterodisulfide reductase (Hdr), requiring for the final reaction steps of methanogenic pathway, is divided into two types: cytoplasmic HdrABC in most methanogens and membrane-bound HdrED in Methanosarcina species. In methanotrophs and methyltrophs methane is oxidized to form formaldehyde, which is at the diverging point for further oxidation to CO2 for energy source and assimilation for biosynthesis. There are three pathways that convert formaldehyde to C2 or C3 compounds: serine pathway, ribulose monophosphate pathway, and xylulose monophosphate pathway. The first two pathways are found in prokaryotes and the third is found in yeast. As a special case of methylotrophs, various amines can be used as carbon sources in trimethylamine metabolism.

Serine biosynthesis, glycerate-3P => serine (module M00020, complete in this genome):
(1) 3-Phospho-D-glycerate => 3-Phosphonooxypyruvate. 3-Phospho-D-glycerate + NAD+ <=> 3-Phosphonooxypyruvate + NADH + H+ (R01513, EC 1.1.1.95). Catalysed by D-3-phosphoglycerate dehydrogenase / 2-oxoglutarate reductase: serA (YPD4_0767), YPD4_1138.
(2) 3-Phosphonooxypyruvate => O-Phospho-L-serine. O-Phospho-L-serine + 2-Oxoglutarate <=> 3-Phosphonooxypyruvate + L-Glutamate (R04173, EC 2.6.1.52). Catalysed by phosphoserine aminotransferase: YPD4_1233.
(3) O-Phospho-L-serine => L-Serine. O-Phospho-L-serine + H2O <=> L-Serine + Orthophosphate (R00582, EC 3.1.3.3). Catalysed by phosphoserine phosphatase: serB (YPD4_0381).

Formaldehyde assimilation, xylulose monophosphate pathway (module M00344, partly present):
(1) Formaldehyde => Glycerone. Reaction R01440. No gene is listed for this step.
(2) Glycerone => Glycerone phosphate. Reaction R01011. No gene is listed for this step.
(3) Glycerone phosphate <=> D-Fructose 1,6-bisphosphate. D-Fructose 1,6-bisphosphate <=> Glycerone phosphate + D-Glyceraldehyde 3-phosphate (R01068, EC 4.1.2.13). Catalysed by fructose-bisphosphate aldolase, class II: YPD4_3482, fbaA (YPD4_0761).
(4) D-Fructose 1,6-bisphosphate => D-Fructose 6-phosphate. D-Fructose 1,6-bisphosphate + H2O <=> D-Fructose 6-phosphate + Orthophosphate (R00762, EC 3.1.3.11). Catalysed by fructose-1,6-bisphosphatase II: glpX (YPD4_0083); fructose-1,6-bisphosphatase I: fbp (YPD4_3234).

Further reactions:
- Glycine => L-Serine. 5,10-Methylenetetrahydrofolate + Glycine + H2O <=> Tetrahydrofolate + L-Serine (R00945, EC 2.1.2.1). Catalysed by glycine hydroxymethyltransferase: glyA (YPD4_2288).
- 2-Phospho-D-glycerate <=> Phosphoenolpyruvate. 2-Phospho-D-glycerate <=> Phosphoenolpyruvate + H2O (R00658, EC 4.2.1.11). Catalysed by enolase 1/2/3: eno (YPD4_2960).
- Phosphoenolpyruvate => Oxaloacetate. Orthophosphate + Oxaloacetate <=> H2O + Phosphoenolpyruvate + CO2 (R00345, EC 4.1.1.31). Catalysed by phosphoenolpyruvate carboxylase: YPD4_3461.
- Oxaloacetate => (S)-Malate. (S)-Malate + NAD+ <=> Oxaloacetate + NADH + H+ (R00342, EC 1.1.1.37). Catalysed by malate dehydrogenase: mdh (YPD4_3237).
- Acetate <=> Acetyl phosphate. ATP + Acetate <=> ADP + Acetyl phosphate (R00315, EC 2.7.2.1). Catalysed by acetate kinase: ackA (YPD4_2448).
- Acetyl phosphate <=> Acetyl-CoA. Acetyl-CoA + Orthophosphate <=> CoA + Acetyl phosphate (R00230, EC 2.3.1.8). Catalysed by phosphate acetyltransferase: YPD4_2447.
- Acetate <=> Acetyl-CoA. ATP + Acetate + CoA <=> AMP + Diphosphate + Acetyl-CoA (R00235, EC 6.2.1.1). Catalysed by acetyl-CoA synthetase: acs (YPD4_0220).
- (2R)-3-Sulfolactate => 3-Sulfopyruvate. (2R)-3-Sulfolactate + NAD+ <=> 3-Sulfopyruvate + NADH + H+ (R07136, EC 1.1.1.37). Catalysed by malate dehydrogenase: mdh.
- D-Fructose 6-phosphate => D-Fructose 1,6-bisphosphate. ATP + D-Fructose 6-phosphate <=> ADP + D-Fructose 1,6-bisphosphate (R00756, EC 2.7.1.11). Catalysed by 6-phosphofructokinase 1: pfkA (YPD4_0072).
- L-Serine => 5,10-Methylenetetrahydromethanopterin. L-Serine + 5,6,7,8-Tetrahydromethanopterin <=> 5,10-Methylenetetrahydromethanopterin + Glycine + H2O (R09099, EC 2.1.2.1). Catalysed by glycine hydroxymethyltransferase: glyA.
- 2-Phospho-D-glycerate <=> 3-Phospho-D-glycerate (R01518, EC 5.4.2.11, 5.4.2.12). Catalysed by 2,3-bisphosphoglycerate-dependent phosphoglycerate mutase: gpmA (YPD4_0986); 2,3-bisphosphoglycerate-independent phosphoglycerate mutase: YPD4_0060; 2,3-bisphosphoglycerate-dependent phosphoglycerate mutase: gpmB (YPD4_0394).
- Formate => CO2. Formate + NAD+ <=> H+ + CO2 + NADH (R00519, EC 1.17.1.9). Catalysed by formate dehydrogenase major subunit: YPD4_3571, YPD4_3572; formate dehydrogenase iron-sulfur subunit: fdoH (YPD4_3570); formate dehydrogenase subunit gamma: fdoI (YPD4_3569).
- CO2 => Formate. CO2 + Hydrogen <=> Formate (R12754, EC 1.17.98.5). Catalysed by formate dehydrogenase (hydrogenase) / hydrogen-dependent carbon dioxide reductase: fdhF (YPD4_0299).
- Pyruvate => Phosphoenolpyruvate. ATP + Pyruvate + H2O <=> AMP + Phosphoenolpyruvate + Orthophosphate (R00199, EC 2.7.9.2). Catalysed by pyruvate, water dikinase: ppsA (YPD4_1443).
- S-(Hydroxymethyl)glutathione => S-Formylglutathione. S-(Hydroxymethyl)glutathione + NAD+ <=> S-Formylglutathione + NADH + H+ (R06983, EC 1.1.1.284). Catalysed by S-(hydroxymethyl)glutathione dehydrogenase / alcohol dehydrogenase: adhC (YPD4_1335).
- S-Formylglutathione => Formate. S-Formylglutathione + H2O <=> Formate + Glutathione (R00527, EC 3.1.2.12). Catalysed by S-formylglutathione hydrolase: YPD4_1334.
- 5,6,7,8-Tetrahydromethanopterin + Formaldehyde => 5,10-Methylenetetrahydromethanopterin. 5,6,7,8-Tetrahydromethanopterin + Formaldehyde <=> 5,10-Methylenetetrahydromethanopterin + H2O (R08058, EC 4.2.1.147). Catalysed by 5,6,7,8-tetrahydromethanopterin hydro-lyase: YPD4_2151.

Modules complete in this genome:
- Serine biosynthesis, glycerate-3P => serine (M00020)
